Path2Models BMID000000141636: Benzoate degradation
Organism: Streptococcus pneumoniae (strain CGSP14)
5 reactions and 5 genes.
The model assigns no subsystems; reactions are grouped by the KEGG pathway of their KEGG reaction, so a group may be only a fragment of its pathway. Arrows are two-way because the pipeline did not curate directions.

- CoA + 3-oxopimeloyl-CoA(5-) <-> acetyl-CoA(4-) + glutaryl-CoA(5-) in the intracellular. R05586 (EC 2.3.1.-), encoded by SPCG_1001.
- H(+) + NADH(2-) + acetyl-CoA(4-) <-> CoA + acetaldehyde + NAD(+) in the intracellular. acetaldehyde:NAD+ oxidoreductase (CoA-acetylating) (EC 1.2.1.10), encoded by SPCG_1991 or MetaCyc_GI38_2042_MONOMER.
- H(+) + trans-glutaconyl-CoA <-> CO(2) + crotonoyl-CoA(4-) in the intracellular. Glutaconyl-1-CoA carboxy-lyase (EC 1.3.8.6, 4.1.1.70), no gene assigned.
- H2O + crotonoyl-CoA(4-) <-> (S)-3-hydroxybutanoyl-CoA(4-) in the intracellular. (S)-3-Hydroxybutanoyl-CoA hydro-lyase (EC 4.2.1.-, 4.2.1.116, 4.2.1.17, 4.2.1.55), encoded by MetaCyc_GI38_419_MONOMER.
- (3E)-2-oxohex-3-enedioate <-> (3E)-2-oxohex-3-enedioate in the intracellular. R03966 (EC 5.3.2.-, 5.3.2.6), encoded by SPCG_0996.